Organism: Saccharomyces cerevisiae
Category: Metabolite Pathway / Metabolic

Summary:
The biosynthesis of cardiolipin (CL) begins in the endoplasmic reticulum. Glycerone phosphate interacts with an NADPH resulting in the release of NADP and glycerol 3-phosphate. Glycerol 3-phosphate reacts with glycerol-3-phosphate O-acyltransferase resulting in the release of 1-acyl-sn-glycerol 3-phosphate (lysophosphatidic acid or LysoPA). The resulting compound reacts with an acyl-CoA via lysophosphatidate acyltransferase, resulting in the release of a phosphatidic acid (PA or 1,2-diacyl-sn-glycerol 3-phosphate). Phosphatidic acid is transported to the mitochondrial outer membrane. Once in, it gets transported into the mitochondrial inner membrane. The phosphatidic acid reacts with cytidine triphosphate through a phosphatidate cytidyltransferase resulting in the release of a CDP-diacylglycerol (CDP-DG). The resulting compound reacts with a glycerol 3-phosphate through a CDP-diacylglycerol-glycerol-3-phosphate 3-phosphatidyltransferase resulting in the release of cytidine monophosphate and phosphatidylglycerophosphate (PGP). PGP reacts with phosphatidylglycerophosphatase GEP4 resulting in the release of phosphatidylglycerol (PG). PG reacts with a CDP-DG through a cardiolipin synthase resulting in the release of CL and cytidine monophosphate. Cardiolipin remodelling begins with the removal of an acyl chain to form 1-monolysocardiolipin (1-MLCL) via the lipase Cld1p. This is followed by the enzyme Taz1p transferring an acyl chain from a phospholipid (e.g. phosphatidylcholine) to reform cardiolipin.

Reactions:
1. Hydrogen Ion + Glycerone phosphate + NADPH => NADP + Glycerol 3-phosphate
2. (2E)-Hexadecenoyl-CoA + Glycerol 3-phosphate => Coenzyme A + 1-palmitoylglycerol 3-phosphate; catalyst: Glycerol-3-phosphate O-acyltransferase (GPT2, SCT1)
3. Palmityl-CoA + 1-palmitoylglycerol 3-phosphate => Coenzyme A + PA(10:0/14:1(9Z)); catalyst: oleoyl-CoA: lysophosphatidate acyltransferase (LOA1, ALE1, TGL4, SLC1, TGL5)
4. Transport: PA(10:0/14:1(9Z)) [Endoplasmic Reticulum] => PA(10:0/14:1(9Z)) [Mitochondrial Outer Membrane]; transporter: ERMES COMPLEX (MMM1, MDM12, MDM10, MDM34)
5. Transport: PA(10:0/14:1(9Z)) [Mitochondrial Outer Membrane] => PA(10:0/14:1(9Z)) [Inner Membrane]; transporter: Ups1/Mdm35p heterodimer (UPS1, MDM35)
6. Cytidine triphosphate + PA(10:0/14:1(9Z)) + Hydrogen Ion => CDP-DG(10:0/14:1(9Z)) + Pyrophosphate; catalyst: Phosphatidate cytidylyltransferase (CDS1, TAM41); EC 2.7.7.41
7. CDP-DG(10:0/14:1(9Z)) + Glycerol 3-phosphate => Cytidine monophosphate + PGP(16:0/16:0) + Hydrogen Ion; catalyst: CDP-diacylglycerol--glycerol-3-phosphate 3-phosphatidyltransferase (PGS1); EC 2.7.8.5
8. Water + PGP(16:0/16:0) => PG(16:0/16:0) + Phosphate; catalyst: Phosphatidylglycerophosphatase GEP4, mitochondrial (GEP4); EC 3.1.3.27
9. PG(16:0/16:0) + CDP-DG(20:0/28:0) => Cytidine monophosphate + Hydrogen Ion + CL(10:0/14:1(9Z)/20:0/28:0); catalyst: Cardiolipin synthase (CMP-forming) (CRD1); EC 2.7.8.41
10. CL(10:0/14:1(9Z)/20:0/28:0) => CL(10:0/14:1(9Z)/20:0/28:0) (the change is not specified)
11. CL(10:0/14:1(9Z)/20:0/28:0) => 1-MLCL(0:0/10:0/14:1(9Z)/20:0); catalyst: lipase Cldp1 (CENPK1137D_3078)
12. 1-MLCL(0:0/10:0/14:1(9Z)/20:0) => 2-MLCL(10:0/14:1(9Z)/20:0/0:0)
13. 2-MLCL(10:0/14:1(9Z)/20:0/0:0) => 2-MLCL(10:0/14:1(9Z)/20:0/0:0) (the change is not specified)
14. 2-MLCL(10:0/14:1(9Z)/20:0/0:0) => CL(10:0/14:1(9Z)/20:0/28:0); catalyst: transacylase Taz1p (CENPK1137D_1833)

Proteins:
Glycerol-3-phosphate O-acyltransferase 2 (GPT2, P36148); Glycerol-3-phosphate O-acyltransferase 1 (SCT1, P32784); acyl-CoA:lyso-phospholipid acyltransferase (ALE1, Q08548); Probable 1-acyl-sn-glycerol-3-phosphate acyltransferase (SLC1, P33333); Lipase 4 (TGL4, P36165); Lysophosphatidic acid:oleoyl-CoA acyltransferase 1 (LOA1, Q06508); Lipase 5 (TGL5, Q12043); CDP-diacylglycerol--glycerol-3-phosphate 3-phosphatidyltransferase (PGS1, P25578); Phosphatidate cytidylyltransferase, mitochondrial (TAM41, P53230); Phosphatidylglycerophosphatase GEP4, mitochondrial (GEP4, P38812); Protein UPS1, mitochondrial (UPS1, Q05776); Mitochondrial distribution and morphology protein 34 (MDM34, P53083); Phosphatidate cytidylyltransferase (CDS1, P38221); Mitochondrial distribution and morphology protein 35 (MDM35, O60200); Maintenance of mitochondrial morphology protein 1 (MMM1, P41800); Mitochondrial distribution and morphology protein 10 (MDM10, P18409); Mitochondrial distribution and morphology protein 12 (MDM12, Q92328); Cardiolipin synthase (CMP-forming) (CRD1, Q07560); lipase Cldp1 (CENPK1137D_3078, N1P9W4); transacylase Taz1p (CENPK1137D_1833, N1NWI7)

Metabolites:
(2E)-Hexadecenoyl-CoA; 1-MLCL(0:0/10:0/14:1(9Z)/20:0); 1-palmitoylglycerol 3-phosphate; 2-MLCL(10:0/14:1(9Z)/20:0/0:0); CDP-DG(10:0/14:1(9Z)); CDP-DG(20:0/28:0); CL(10:0/14:1(9Z)/20:0/28:0); Coenzyme A; Cytidine monophosphate; Cytidine triphosphate; Glycerol 3-phosphate; Glycerone phosphate; Hydrogen Ion; NADP; NADPH; PA(10:0/14:1(9Z)); PG(16:0/16:0); PGP(16:0/16:0); Palmityl-CoA; Phosphate; Pyrophosphate; Water

References:
PMID 8196651, PMID 7961476, PMID 15210723, PMID 7476212, PMID 8789261, PMID 9169874, PMID 11544256, PMID 8196765, PMID 24374639, PMID 7608137, PMID 1332308, PMID 8972579, PMID 8203164

Pathway: Cardiolipin Biosynthesis CL(10:0/14:1(9Z)/20:0/28:0) (SMP0003882, PW004680)